One subsystem of AGORA2 Escherichia coli KTE173, a genome-scale metabolic model of Escherichia coli KTE173, version 2.01: 9 reactions and 11 genes.

1. Ferrochelatase, Cytosol
   Fe2+ + Protoporphyrin -> 2 H+ + Protoheme  (cytosol)
   Genes: A133_RS19005

2. Heme O synthase, EC 2.5.1.-
   Farnesyl diphosphate + H2O + Protoheme -> Heme O + Diphosphate  (cytosol)
   Genes: A133_RS19235

3. glutamate-1-semialdehyde aminotransferase, EC 5.4.3.8
   L-Glutamate 1-semialdehyde <-> 5-Amino-4-oxopentanoate  (cytosol)
   Genes: A133_RS20590

4. Porphobilinogen Synthase, EC 4.2.1.24
   2 5-Amino-4-oxopentanoate -> 2 H2O + H+ + Porphobilinogen  (cytosol)
   Genes: A133_RS19515

5. Hydroxymethylbilane Synthase, EC 2.5.1.61, 4.3.1.8
   H2O + 4 Porphobilinogen -> Hydroxymethylbilane + 4 Ammonium  (cytosol)
   Genes: A133_RS01110

6. Uroporphyrinogen-Iii Synthase, EC 4.2.1.75
   Hydroxymethylbilane -> H2O + Uroporphyrinogen III  (cytosol)
   Genes: (WP_000026072.1 or A133_RS01115) or (WP_001275883.1 or A133_RS19640)

7. Uroporphyrinogen Decarboxylase (Uroporphyrinogen Iii), EC 4.1.1.37
   4 H+ + Uroporphyrinogen III -> 4 CO2 + Coproporphyrinogen III  (cytosol)
   Genes: A133_RS00050

8. Coproporphyrinogen Oxidase (O2 Required), EC 1.3.3.3
   Coproporphyrinogen III + 2 H+ + O2 -> 2 CO2 + 2 H2O + Protoporphyrinogen IX  (cytosol)
   Genes: A133_RS09580

9. uroporphyrinogen decarboxylase (uroporphyrinogen I), EC 4.1.1.37
   UroporphyrinogenI + 4 H+ -> 4 CO2 + Coproporphyrinogen I  (cytosol)
   Genes: A133_RS00050

Genes: A133_RS09580, A133_RS19005, A133_RS20590, A133_RS19235, A133_RS01110, A133_RS19515, WP_000026072.1, A133_RS01115, WP_001275883.1, A133_RS19640, A133_RS00050

Subsystem: Heme synthesis